Path2Models BMID000000142545: Reactions with no subsystem
Organism: Streptococcus pneumoniae serotype 3 (strain OXC141)
11 reactions and 16 genes.

1. O3-acetyl-L-serine:thiosulfate 2-amino-2-carboxyethyltransferase (reducing, L-cysteine-forming) (MNXR15807_i), EC 2.5.1.47, 2.5.1.49, 4.2.99.8
   H(+) + thioredoxin + trioxidosulfanidosulfate(1-) + O-acetyl-L-serine zwitterion <-> thioredoxin disulfide + acetate + L-cysteine zwitterion + HSO(3)(-)  (intracellular)
   Genes: SPNOXC_19520

2. R02508 (MNXR15065_i), EC 2.5.1.48
   H(+) + succinate(2-) + cystathionine <-> L-cysteine zwitterion + O-succinyl-L-homoserinate(1-)  (intracellular)
   Genes: SPNOXC_13370

3. Cystathionine L-homocysteine-lyase (deaminating) (MNXR14767_i), EC 4.4.1.8
   H2O + cystathionine <-> homocysteine zwitterion + NH4(+) + pyruvate  (intracellular)
   Genes: SPNOXC_13360

4. 2-Acetolactate pyruvate-lyase (carboxylating) (MNXR56370_i), EC 2.2.1.6
   pyruvate + 2-Hydroxyethyl-ThPP <-> H(+) + 2-acetyllactate + Thiamine diphosphate  (intracellular)
   Genes: SPNOXC_04300 or SPNOXC_04310

5. pyruvate:NAD+ 2-oxidoreductase (CoA-acetylating) (MNXR4132_i), EC 1.2.1.-, 1.2.1.51, 1.2.4.1, 1.8.1.4, 2.3.1.12
   CoA + pyruvate + NAD(+) <-> NADH(2-) + CO(2) + acetyl-CoA(4-)  (intracellular)
   Genes: SPNOXC_02740 or SPNOXC_04430 or SPNOXC_10450 or SPNOXC_10460 or SPNOXC_10470 or SPNOXC_10480

6. Acetyl-CoA:carbon-dioxide ligase (ADP-forming) (MNXR48676_i), EC 6.4.1.2
   acetyl-CoA(4-) + Carboxybiotin-carboxyl-carrier protein <-> malonyl-CoA(5-) + Holo-[carboxylase]  (intracellular)
   Genes: SPNOXC_04100 or SPNOXC_04120 or SPNOXC_04130 or SPNOXC_04140

7. biotin-carboxyl-carrier-protein:carbon-dioxide ligase (ADP-forming) (MNXR48675_i), EC 6.3.4.14
   ATP + bicarbonate + Holo-[carboxylase] <-> Carboxybiotin-carboxyl-carrier protein + ADP + phosphate  (intracellular)
   Genes: SPNOXC_04120 or SPNOXC_04100 or SPNOXC_04130 or SPNOXC_04140

8. 2-Oxoglutarate dehydrogenase complex (MNXR595_i), EC 1.2.1.52, 1.2.4.2, 1.8.1.4, 2.3.1.61
   CoA + 2-oxoglutarate + NAD(+) <-> NADH(2-) + CO(2) + succinyl-CoA(5-)  (intracellular)
   Genes: SPNOXC_10450

9. 2-oxoglutarate:[dihydrolipoyllysine-residue succinyltransferase]-lipoyllysine 2-oxidoreductase (decarboxylating, acceptor-succinylating) (MNXR48458_i), EC 1.2.4.2
   2 H(+) + 2-oxoglutarate + Enzyme N6-(lipoyl)lysine <-> CO(2) + [Dihydrolipoyllysine-residue succinyltransferase] S-succinyldihydrolipoyllysine  (intracellular)
   Genes: SPNOXC_10450

10. 3-isopropylmalate dehydratase (MNXR6217_i), EC 4.2.1.33
   (2S)-2-isopropylmalate(2-) <-> (2R,3S)-3-isopropylmalate(2-)  (intracellular)
   Genes: SPNOXC_11220

11. BIOMASS_REACTION
   glycine + L-tyrosine zwitterion + L-aspartate(1-) + L-lysinium(1+) + L-threonine zwitterion + L-isoleucine zwitterion + L-leucine zwitterion + L-valine zwitterion + L-argininium(1+) + L-asparagine zwitterion + glutamate(1-) + L-glutamine zwitterion + L-proline + L-histidine zwitterion + L-alanine zwitterion + L-serine + L-cysteine zwitterion + L-methionine zwitterion + L-phenylalanine + L-tryptophan zwitterion + AMP + GMP(3-) + CMP + UMP(2-) + dAMP + dGMP(2-) + dCMP(2-) + dTMP + glycogen + ATP -> ADP + phosphate + biomass  (biomass)